sedoheptulose bisphosphate bypass in an organism or community that the file does not name
Subsystem of filtered-Reactions.tbl (DriesClose/Validation-PaRMMoSaHN), a genome-scale metabolic model of an organism or community that the file does not name. It holds 4 reactions and 1 gene.

1. D-fructose-1,6-bisphosphate D-glyceraldehyde-3-phosphate-lyase (glycerone-phosphate-forming), EC 4.1.2.13, 4.1.2.7
   D-fructose-1,6-bisphosphate ⇌ Glycerone-phosphate + Glyceraldehyde3-phosphate  (cytosol)
   Genes: MAHDIM_11065

2. Sedoheptulose 1,7-bisphosphate D-glyceraldehyde-3-phosphate-lyase, EC 4.1.2.13, 4.1.2.7
   Sedoheptulose 1,7-bisphosphate ⇌ Glycerone-phosphate + D-Erythrose4-phosphate  (cytosol)
   Genes: MAHDIM_11065

3. D-Fructose 1-phosphate D-glyceraldehyde-3-phosphate-lyase, EC 4.1.2.13, 4.1.2.7
   D-fructose-1-phosphate ⇌ Glycerone-phosphate + D-Glyceraldehyde  (cytosol)
   Genes: MAHDIM_11065

4. beta-D-fructose-1,6-bisphosphate D-glyceraldehyde-3-phosphate-lyase (glycerone-phosphate-forming), EC 4.1.2.13, 4.1.2.7
   1,6-di-O-phosphonato-beta-D-fructofuranose ⇌ Glycerone-phosphate + Glyceraldehyde3-phosphate  (cytosol)
   Genes: MAHDIM_11065